One subsystem of AGORA2 Bacillus cereus VD102, a genome-scale metabolic model of Bacillus cereus VD102, version 2.01: 18 reactions and 30 genes.

1. L-aspartate oxidase, EC 1.4.3.16
   L-aspartate + Water + O2 -> Hydrogen peroxide + Ammonium + Oxaloacetate  (cytosol)
   Genes: WP_001138560.1 or IIK_RS02545
   MetaNetX MNXR81763

2. L-aspartate oxidase, EC 1.4.3.16
   L-aspartate + Fumarate -> proton + Iminoaspartate + Succinate  (cytosol)

3. quinolinate synthase, EC 4.1.99.-
   Dihydroxyacetone phosphate + Iminoaspartate -> 2 Water + hydrogenphosphate + quinolinate(2-)  (cytosol)
   Genes: 1053228.3.494.peg
   MetaNetX MNXR84092

4. Nicotinate-Nucleotide Diphosphorylase (Carboxylating), EC 2.4.2.19
   2 proton + 5-Phospho-alpha-D-ribose 1-diphosphate + quinolinate(2-) -> Carbon dioxide + Nicotinate D-ribonucleotide + Diphosphate  (cytosol)
   Genes: 1053228.3.493.peg
   Rhea 12736; KEGG R03348; MetaNetX MNXR101980

5. Nicotinate-Nucleotide Adenylyltransferase, EC 2.7.7.1, 2.7.7.18
   ATP + proton + Nicotinate D-ribonucleotide -> Deamino-NAD+ + Diphosphate  (cytosol)
   Genes: 1053228.3.604_4.peg
   Rhea 22863; KEGG R03005; MetaNetX MNXR101978

6. NAD synthase (nh3), EC 6.3.1.5, 6.3.5.1
   ATP + Deamino-NAD+ + Ammonium -> AMP + proton + Nicotinamide adenine dinucleotide + Diphosphate  (cytosol)
   Genes: 1053228.3.2860.peg
   Rhea 21191; KEGG R00189; MetaNetX MNXR101897

7. Nicotinate-nucleotide dimethylbenzimidazole phosphoribosyltransferase, EC 2.4.2.21
   5,6-Dimethylbenzimidazole + Nicotinate D-ribonucleotide -> N1-(5-Phospho-alpha-D-ribosyl)-5,6-dimethylbenzimidazole + proton + Nicotinate  (cytosol)
   MetaNetX MNXR3837

8. NAPRTase, EC 2.4.2.11
   proton + Nicotinate + 5-Phospho-alpha-D-ribose 1-diphosphate -> Nicotinate D-ribonucleotide + Diphosphate  (cytosol)
   Genes: WP_000222900.1 or IIK_RS01160 or WP_000658369.1 or IIK_RS21210
   MetaNetX MNXR101910

9. Nicotinate D-Ribonucleotide Phosphohydrolase, EC 3.1.3.-, 3.1.3.5
   Water + Nicotinate D-ribonucleotide -> Nicotinate D-ribonucleoside + hydrogenphosphate  (cytosol)
   Genes: IIK_RS09095 or IIK_RS04390
   Rhea 30938; KEGG R03346; MetaNetX MNXR102027

10. nucleotide phosphatase, EC 2.4.2.1
   proton + Nicotinate + alpha-D-Ribose 1-phosphate <-> Nicotinate D-ribonucleoside + hydrogenphosphate  (cytosol)
   Genes: (IIK_RS16790 or IIK_RS27220 or IIK_RS04460) or (WP_001078446.1 or WP_000110707.1)
   MetaNetX MNXR3856

11. Nicotinamide-D-Ribonucleotide Amidohydrolase, EC 3.5.1.42
   Water + NMN <-> Ammonium + Nicotinate D-ribonucleotide  (cytosol)
   Genes: WP_000768700.1 or IIK_RS10885 or WP_000683946.1 or IIK_RS09460 or WP_000346268.1 or IIK_RS08465
   MetaNetX MNXR83456

12. L-aspartate oxidase, EC 1.4.3.16
   L-aspartate + O2 -> Hydrogen peroxide + proton + Iminoaspartate  (cytosol)
   Genes: 1053228.3.492.peg
   MetaNetX MNXR81767

13. NAD Kinase, EC 2.7.1.23
   ATP + Nicotinamide adenine dinucleotide -> ADP + proton + Nicotinamide adenine dinucleotide phosphate  (cytosol)
   Genes: IIK_RS18145
   Rhea 18632; KEGG R00104; MetaNetX MNXR101882

14. NAD kinase (dTTP), EC 2.7.1.23
   dTTP + Nicotinamide adenine dinucleotide -> dTDP + proton + Nicotinamide adenine dinucleotide phosphate  (cytosol)
   Genes: IIK_RS18145
   MetaNetX MNXR94325

15. nicotinamide-nucleotide adenylyltransferase, EC 2.7.7.1, 2.7.7.18
   ATP + proton + NMN -> Nicotinamide adenine dinucleotide + Diphosphate  (cytosol)
   Genes: IIK_RS03425 or IIK_RS03095
   Rhea 21363; KEGG R00137; MetaNetX MNXR95841

16. NMN phosphatase, EC 3.1.3.2
   ADP + proton + NMN -> ATP + N-Ribosylnicotinamide  (cytosol)
   Genes: IIK_RS05915
   MetaNetX MNXR4644

17. Purine-Nucleoside Phosphorylase, EC 2.4.2.-, 2.4.2.1
   hydrogenphosphate + N-Ribosylnicotinamide <-> proton + Nicotinamide + alpha-D-Ribose 1-phosphate  (cytosol)
   Genes: (IIK_RS16790 or IIK_RS04460 or IIK_RS27220) or IIK_RS04460 or (WP_000110707.1 or WP_001078446.1)
   KEGG R02294; MetaNetX MNXR103048

18. nicotinamidase, EC 3.5.1.19
   Water + Nicotinamide -> Nicotinate + Ammonium  (cytosol)
   Genes: IIK_RS13035 or IIK_RS24370
   MetaNetX MNXR83458

Subsystem: NAD metabolism